Purine synthesis in Novosphingobium aromaticivorans DSM 12444
Subsystem of Novosphingobium aricivorans DSM 12444 (complicatedZ/CGP), a genome-scale metabolic model of Novosphingobium aromaticivorans DSM 12444. It holds 11 reactions and 12 genes.

reaction | equation | compartment | EC | gene rule | PMID
ADSL1r: adenylsuccinate lyase | N6-(1,2-Dicarboxyethyl)-AMP ⇌ AMP + Fumarate | cytosol | 4.3.2.2 | SARO_RS06550 | -
ADSL2r: adenylosuccinate lyase | (S)-2-[5-Amino-1-(5-phospho-D-ribosyl)imidazole-4-carboxamido]succinate ⇌ 5-Amino-1-(5-Phospho-D-ribosyl)imidazole-4-carboxamide + Fumarate | cytosol | 4.3.2.2 | SARO_RS06550 | -
AICART: Phosphoribosylaminoimidazolecarboxamide Formyltransferase | 10-Formyltetrahydrofolate + 5-Amino-1-(5-Phospho-D-ribosyl)imidazole-4-carboxamide ⇌ 5-Formamido-1-(5-phospho-D-ribosyl)imidazole-4-carboxamide + 5,6,7,8-Tetrahydrofolate | cytosol | 2.1.2.3 | SARO_RS00530 and SARO_RS00530 | -
IMPC: IMP Cyclohydrolase | Water + IMP ⇌ 5-Formamido-1-(5-phospho-D-ribosyl)imidazole-4-carboxamide | cytosol | 2.1.2.3, 3.5.4.10 | SARO_RS00530 and SARO_RS00530 | -
GLUPRT: Glutamine Phosphoribosyldiphosphate Amidotransferase | L-glutamine + Water + 5-Phospho-alpha-D-ribose 1-diphosphate → L-glutamate + Diphosphate + 5-Phospho-beta-D-ribosylamine | cytosol | 2.4.2.14 | SARO_RS08825 | -
PRAGS: phosphoribosylglycinamide synthetase | ATP + Glycine + 5-Phospho-beta-D-ribosylamine → ADP + N1-(5-Phospho-D-ribosyl)glycinamide + proton + hydrogenphosphate | cytosol | 6.3.4.13 | SARO_RS00855 | -
GARFTi: phosphoribosylglycinamide formyltransferase, irreversible | 10-Formyltetrahydrofolate + N1-(5-Phospho-D-ribosyl)glycinamide → N2-Formyl-N1-(5-phospho-D-ribosyl)glycinamide + proton + 5,6,7,8-Tetrahydrofolate | cytosol | 2.1.2.2 | SARO_RS04490 | -
PRFGS: Phosphoribosylformylglycinamidine Synthase | ATP + N2-Formyl-N1-(5-phospho-D-ribosyl)glycinamide + L-glutamine + Water → ADP + 2-(Formamido)-N1-(5-phospho-D-ribosyl)acetamidine + L-glutamate + proton + hydrogenphosphate | cytosol | 6.3.5.3 | SARO_RS05150 and SARO_RS11350 and SARO_RS05145 | -
PRAIS: phosphoribosylaminoimidazole synthase | ATP + 2-(Formamido)-N1-(5-phospho-D-ribosyl)acetamidine → ADP + 5-amino-1-(5-phospho-D-ribosyl)imidazole + 2 proton + hydrogenphosphate | cytosol | 6.3.3.1 | SARO_RS04495 | -
AIRC4: Phosphoribosylaminoimidazole carboxylase | 5-amino-1-(5-phospho-D-ribosyl)imidazole + ATP + Bicarbonate → 5-amino-1-(5-phospho-D-ribosyl)imidazole-4-carboxylate + ADP + proton + hydrogenphosphate | cytosol | 4.1.1.21 | SARO_RS16560 and SARO_RS16565 | -
PRASCSi: phosphoribosylaminoimidazolesuccinocarboxamide synthase | 5-amino-1-(5-phospho-D-ribosyl)imidazole-4-carboxylate + L-aspartate + ATP → (S)-2-[5-Amino-1-(5-phospho-D-ribosyl)imidazole-4-carboxamido]succinate + ADP + proton + hydrogenphosphate | cytosol | 6.3.2.6 | SARO_RS05190 | -